160490.10 (emmamglass/Bacterial_Pathogens_GENRE_Database): genome-scale metabolic model of Streptococcus pyogenes M1 GAS
File 160490.10.sbml in the GitHub repository emmamglass/Bacterial_Pathogens_GENRE_Database.

The model has 957 reactions, 1038 metabolites and 698 genes. Metabolites by compartment: cytosol 995, extracellular 43.
The model file names no subsystems; reactions are grouped by the subsystem or pathway that their identifiers have in BiGG, VMH, KEGG or MetaCyc, so a group may be only a fragment of its pathway.

Subsystems (reactions, genes):
- Reactions with no subsystem: 119, 112
- Purine metabolism: 81, 90
- Pyrimidine metabolism: 69, 70
- Exchange and demand reactions: 44, 0
- Fatty acid biosynthesis: 40, 14
- Transport: 40, 0
- Glycolysis / Gluconeogenesis: 26, 32
- Aminoacyl-tRNA biosynthesis: 21, 33
- Metabolism of xenobiotics by cytochrome P450: 20, 4
- Galactose metabolism: 17, 31
- Cysteine and methionine metabolism: 17, 21
- Starch and sucrose metabolism: 16, 17
- Pentose phosphate pathway: 15, 21
- Folate biosynthesis: 15, 10
- One carbon pool by folate: 15, 11
- Phenylalanine, tyrosine and tryptophan biosynthesis: 14, 18
- Arginine and proline metabolism: 14, 15
- Terpenoid backbone biosynthesis: 13, 13
- Nicotinate and nicotinamide metabolism: 13, 16
- Amino sugar and nucleotide sugar metabolism: 13, 14
- Alanine, aspartate and glutamate metabolism: 12, 15
- Porphyrin and chlorophyll metabolism: 12, 15
- Glycerophospholipid metabolism: 12, 9
- Valine, leucine and isoleucine degradation: 12, 3
- Peptidoglycan biosynthesis: 11, 17
- Pyruvate metabolism: 10, 19
- Phenylalanine metabolism: 10, 13
- Fructose and mannose metabolism: 9, 16
- Drug metabolism - other enzymes: 9, 11
- Pantothenate and CoA biosynthesis: 9, 7
- Fatty acid elongation: 9, 5
- Limonene and pinene degradation: 8, 4
- Streptomycin biosynthesis: 7, 11
- Selenocompound metabolism: 7, 17
- Glycine, serine and threonine metabolism: 7, 10
- Methane metabolism: 7, 6
- Glycerolipid metabolism: 7, 11
- Chloroalkane and chloroalkene degradation: 7, 5
- Ubiquinone and other terpenoid-quinone biosynthesis: 7, 3
- Butanoate metabolism: 6, 7
- Chlorocyclohexane and chlorobenzene degradation: 6, 4
- Vitamin B6 metabolism: 6, 3
- Riboflavin metabolism: 5, 9
- Propanoate metabolism: 5, 10
- Inositol phosphate metabolism: 5, 3
- Pentose and glucuronate interconversions: 5, 7
- Histidine metabolism: 5, 6
- Aminobenzoate degradation: 4, 10
- Sulfur metabolism: 4, 4
- Glutathione metabolism: 4, 4
- Drug metabolism - cytochrome P450: 4, 4
- Synthesis and degradation of ketone bodies: 3, 3
- Nitrogen metabolism: 3, 9
- Thiamine metabolism: 3, 3
- Lysine biosynthesis: 3, 9
- D-Alanine metabolism: 3, 4
- Benzoate degradation: 3, 3
- Xylene degradation: 3, 3
- Lysine degradation: 3, 5
- Fatty Acid Degradation: 3, 7
- D-Glutamine and D-glutamate metabolism: 3, 4
- Glyoxylate and dicarboxylate metabolism: 3, 4
- Nitrotoluene degradation: 3, 2
- Ascorbate and aldarate metabolism: 2, 10
- Lipoic acid metabolism: 2, 3
- Carbon fixation in photosynthetic organisms: 2, 3
- Cyanoamino acid metabolism: 2, 2
- Phenylpropanoid biosynthesis: 2, 3
- Naphthalene degradation: 2, 3
- Retinol metabolism: 2, 4
- Valine, leucine and isoleucine biosynthesis: 2, 1
- Tryptophan metabolism: 2, 4
- Styrene degradation: 2, 5
- Taurine and hypotaurine metabolism: 2, 3
- Biotin metabolism: 2, 1
- Arachidonic acid metabolism: 2, 2
- Sphingolipid metabolism: 2, 2
- peptidoglycan biosynthesis II (staphylococci): 2, 0
- Biosynthesis of ansamycins: 1, 2
- enterobacterial common antigen biosynthesis: 1, 1
- Penicillin and cephalosporin biosynthesis: 1, 2
- molybdenum cofactor biosynthesis: 1, 2
- Tyrosine metabolism: 1, 3
- Biosynthesis of vancomycin group antibiotics: 1, 1
- Caprolactam degradation: 1, 3
- beta-Alanine metabolism: 1, 1
- unsaturated, even numbered fatty acid beta-oxidation: 1, 1
- trehalose degradation I (low osmolarity): 1, 1
- pyruvate fermentation to acetate and lactate I: 1, 4
- Glycosphingolipid biosynthesis - ganglio series: 1, 2
- glycerol degradation V: 1, 4
- Biosynthesis of unsaturated fatty acids: 1, 2
- N-Glycan biosynthesis: 1, 3
- Citrate cycle (TCA cycle): 1, 2
- superpathway of cytosolic glycolysis (plants), pyruvate dehydrogenase and TCA cycle: 1, 1
- superpathway of seleno-compound metabolism: 1, 1
- citrate lyase activation: 1, 3
- cyanate degradation: 1, 1
- lactose degradation II: 1, 1
- Zeatin biosynthesis: 1, 1
- Steroid hormone biosynthesis: 1, 1
- superpathway of coenzyme A biosynthesis III (mammals): 1, 0
- poly(ribitol phosphate) wall teichoic acid biosynthesis I (B. subtilis): 1, 0
- oleate biosynthesis III (cyanobacteria): 1, 0
- rubber biosynthesis: 1, 0
- salicylate degradation III: 1, 0
- lipoate biosynthesis and incorporation (yeast): 1, 0
- hydrogen sulfide biosynthesis II (mammalian): 1, 0
- L-proline biosynthesis II (from arginine): 1, 0
- 6'-dechloromelleolide F biosynthesis: 1, 0
- lovastatin biosynthesis: 1, 0
- nitrogen fixation I (ferredoxin): 1, 0
- nitrite-dependent anaerobic methane oxidation: 1, 0
- nitrogen fixation II (flavodoxin): 1, 0
- hydrogen production I: 1, 0
- archaetidylserine and archaetidylethanolamine biosynthesis: 1, 0

Biomass reaction Biomass Reaction: 0.4 Protein biosynthesis + 0.15 RNA transcription + 0.05 DNA replication + 0.05 Lipid + 0.2 Cell Wall polymer + 0.2 Cofactor Pool + 20 H2O + 20 ATP => Biomass + 20 ADP + 20 Phosphate